pyrimidine ribonucleosides salvage III in an organism or community that the file does not name
Subsystem of CA (cumbof/muODE), a genome-scale metabolic model of an organism or community that the file does not name. It holds 3 reactions and 2 genes.

1. Uridine ribohydrolase, EC 3.2.2.3
   H2O + Uridine <=> Uracil + D-Ribose  (cytosol)
   Genes: AAVN02000004_1_128 or AAVN02000016_1_17
   KEGG R01080; MetaNetX MNXR105161

2. Uridine ribohydrolase, EC 3.2.2.3
   H2O + Uridine <=> Uracil + beta-D-Ribofuranose  (cytosol)
   Genes: AAVN02000004_1_128 or AAVN02000016_1_17

3. Cytidine ribohydrolase, EC 3.2.2.3
   H2O + Cytidine <=> D-Ribose + Cytosine  (cytosol)
   Genes: AAVN02000004_1_128 or AAVN02000016_1_17
   KEGG R02137; MetaNetX MNXR97040

Genes: AAVN02000004_1_128, AAVN02000016_1_17